# Fatty acid biosynthesis - Bacillus anthracis A0248
KEGG pathway bai00061
Organism: Bacillus anthracis A0248 (Prokaryotes > Bacteria > Bacilli > Bacillus)
The steps and any description are KEGG's general ones. This genome's genes are matched to them by orthology.
Class: Metabolism > Lipid metabolism

[Fatty acid biosynthesis, elongation (module M00083, complete in this genome)]
(1) Acetyl-[acyl-carrier protein] + Malonyl-[acyl-carrier protein] => Acetoacetyl-[acp]. Acetyl-[acyl-carrier protein] + Malonyl-[acyl-carrier protein] <=> Acetoacetyl-[acp] + CO2 + Acyl-carrier protein (R04355, EC 2.3.1.179). Catalysed by 3-oxoacyl-[acyl-carrier-protein] synthase II: fabF (BAA_1262).
(2) Acetoacetyl-[acp] <=> (3R)-3-Hydroxybutanoyl-[acyl-carrier protein]. (3R)-3-Hydroxybutanoyl-[acyl-carrier protein] + NADP+ <=> Acetoacetyl-[acp] + NADPH + H+ (R04533, EC 1.1.1.100). Catalysed by 3-oxoacyl-[acyl-carrier protein] reductase: BAA_1917, BAA_3253, BAA_3639, BAA_3947, fabG (BAA_4013), BAA_4885.
(3) (3R)-3-Hydroxybutanoyl-[acyl-carrier protein] <=> But-2-enoyl-[acyl-carrier protein]. (3R)-3-Hydroxybutanoyl-[acyl-carrier protein] <=> But-2-enoyl-[acyl-carrier protein] + H2O (R04428, EC 4.2.1.59). Catalysed by 3-hydroxyacyl-[acyl-carrier-protein] dehydratase: BAA_2956, fabZ (BAA_5534).
(4) But-2-enoyl-[acyl-carrier protein] <=> Butyryl-[acp]. Butyryl-[acp] + NAD+ <=> But-2-enoyl-[acyl-carrier protein] + NADH + H+ (R04429, EC 1.3.1.9). Catalysed by enoyl-[acyl-carrier protein] reductase I: fabI (BAA_1308). Alternatively: Butyryl-[acp] + NADP+ <=> But-2-enoyl-[acyl-carrier protein] + NADPH + H+ (R04430, EC 1.3.1.10). Catalysed by enoyl-[acyl-carrier protein] reductase I: fabI.
(5) Butyryl-[acp] + Malonyl-[acyl-carrier protein] => 3-Oxohexanoyl-[acp]. Butyryl-[acp] + Malonyl-[acyl-carrier protein] <=> 3-Oxohexanoyl-[acp] + CO2 + Acyl-carrier protein (R04952, EC 2.3.1.179). Catalysed by 3-oxoacyl-[acyl-carrier-protein] synthase II: fabF.
(6) 3-Oxohexanoyl-[acp] <=> (3R)-3-Hydroxyhexanoyl-[acyl-carrier protein]. (3R)-3-Hydroxyhexanoyl-[acyl-carrier protein] + NADP+ <=> 3-Oxohexanoyl-[acp] + NADPH + H+ (R04953, EC 1.1.1.100). Catalysed by 3-oxoacyl-[acyl-carrier protein] reductase: BAA_1917, BAA_3253, BAA_3639, BAA_3947, fabG, BAA_4885.
(7) (3R)-3-Hydroxyhexanoyl-[acyl-carrier protein] <=> trans-Hex-2-enoyl-[acp]. (3R)-3-Hydroxyhexanoyl-[acyl-carrier protein] <=> trans-Hex-2-enoyl-[acp] + H2O (R04954, EC 4.2.1.59). Catalysed by 3-hydroxyacyl-[acyl-carrier-protein] dehydratase: BAA_2956, fabZ.
(8) trans-Hex-2-enoyl-[acp] <=> Hexanoyl-[acp]. Hexanoyl-[acp] + NAD+ <=> trans-Hex-2-enoyl-[acp] + NADH + H+ (R04955, EC 1.3.1.9). Catalysed by enoyl-[acyl-carrier protein] reductase I: fabI. Alternatively: Hexanoyl-[acp] + NADP+ <=> trans-Hex-2-enoyl-[acp] + NADPH + H+ (R04956, EC 1.3.1.10). Catalysed by enoyl-[acyl-carrier protein] reductase I: fabI.
(9) Hexanoyl-[acp] + Malonyl-[acyl-carrier protein] => 3-Oxooctanoyl-[acp]. Hexanoyl-[acp] + Malonyl-[acyl-carrier protein] <=> 3-Oxooctanoyl-[acp] + CO2 + Acyl-carrier protein (R04957, EC 2.3.1.179). Catalysed by 3-oxoacyl-[acyl-carrier-protein] synthase II: fabF.
(10) 3-Oxooctanoyl-[acp] <=> (3R)-3-Hydroxyoctanoyl-[acyl-carrier protein]. (3R)-3-Hydroxyoctanoyl-[acyl-carrier protein] + NADP+ <=> 3-Oxooctanoyl-[acp] + NADPH + H+ (R04536, EC 1.1.1.100). Catalysed by 3-oxoacyl-[acyl-carrier protein] reductase: BAA_1917, BAA_3253, BAA_3639, BAA_3947, fabG, BAA_4885.
(11) (3R)-3-Hydroxyoctanoyl-[acyl-carrier protein] <=> trans-Oct-2-enoyl-[acp]. (3R)-3-Hydroxyoctanoyl-[acyl-carrier protein] <=> trans-Oct-2-enoyl-[acp] + H2O (R04537, EC 4.2.1.59). Catalysed by 3-hydroxyacyl-[acyl-carrier-protein] dehydratase: BAA_2956, fabZ.
(12) trans-Oct-2-enoyl-[acp] <=> Octanoyl-[acp]. Octanoyl-[acp] + NAD+ <=> trans-Oct-2-enoyl-[acp] + NADH + H+ (R04958, EC 1.3.1.9). Catalysed by enoyl-[acyl-carrier protein] reductase I: fabI. Alternatively: Octanoyl-[acp] + NADP+ <=> trans-Oct-2-enoyl-[acp] + NADPH + H+ (R04959, EC 1.3.1.10). Catalysed by enoyl-[acyl-carrier protein] reductase I: fabI.
(13) Octanoyl-[acp] + Malonyl-[acyl-carrier protein] => 3-Oxodecanoyl-[acp]. Octanoyl-[acp] + Malonyl-[acyl-carrier protein] <=> 3-Oxodecanoyl-[acp] + CO2 + Acyl-carrier protein (R04960, EC 2.3.1.179). Catalysed by 3-oxoacyl-[acyl-carrier-protein] synthase II: fabF.
(14) 3-Oxodecanoyl-[acp] <=> (3R)-3-Hydroxydecanoyl-[acyl-carrier protein]. (3R)-3-Hydroxydecanoyl-[acyl-carrier protein] + NADP+ <=> 3-Oxodecanoyl-[acp] + NADPH (R04534, EC 1.1.1.100). Catalysed by 3-oxoacyl-[acyl-carrier protein] reductase: BAA_1917, BAA_3253, BAA_3639, BAA_3947, fabG, BAA_4885.
(15) (3R)-3-Hydroxydecanoyl-[acyl-carrier protein] <=> trans-Dec-2-enoyl-[acp]. (3R)-3-Hydroxydecanoyl-[acyl-carrier protein] <=> trans-Dec-2-enoyl-[acp] + H2O (R04535, EC 4.2.1.59). Catalysed by 3-hydroxyacyl-[acyl-carrier-protein] dehydratase: BAA_2956, fabZ.
(16) trans-Dec-2-enoyl-[acp] <=> Decanoyl-[acp]. Decanoyl-[acp] + NAD+ <=> trans-Dec-2-enoyl-[acp] + NADH + H+ (R04961, EC 1.3.1.9). Catalysed by enoyl-[acyl-carrier protein] reductase I: fabI. Alternatively: Decanoyl-[acp] + NADP+ <=> trans-Dec-2-enoyl-[acp] + NADPH + H+ (R04962, EC 1.3.1.10). Catalysed by enoyl-[acyl-carrier protein] reductase I: fabI.
(17) Decanoyl-[acp] + Malonyl-[acyl-carrier protein] => 3-Oxododecanoyl-[acp]. Decanoyl-[acp] + Malonyl-[acyl-carrier protein] <=> 3-Oxododecanoyl-[acp] + CO2 + Acyl-carrier protein (R04963, EC 2.3.1.179). Catalysed by 3-oxoacyl-[acyl-carrier-protein] synthase II: fabF.
(18) 3-Oxododecanoyl-[acp] <=> (3R)-3-Hydroxydodecanoyl-[acyl-carrier protein]. (3R)-3-Hydroxydodecanoyl-[acyl-carrier protein] + NADP+ <=> 3-Oxododecanoyl-[acp] + NADPH + H+ (R04964, EC 1.1.1.100). Catalysed by 3-oxoacyl-[acyl-carrier protein] reductase: BAA_1917, BAA_3253, BAA_3639, BAA_3947, fabG, BAA_4885.
(19) (3R)-3-Hydroxydodecanoyl-[acyl-carrier protein] <=> trans-Dodec-2-enoyl-[acp]. (3R)-3-Hydroxydodecanoyl-[acyl-carrier protein] <=> trans-Dodec-2-enoyl-[acp] + H2O (R04965, EC 4.2.1.59). Catalysed by 3-hydroxyacyl-[acyl-carrier-protein] dehydratase: BAA_2956, fabZ.
(20) trans-Dodec-2-enoyl-[acp] <=> Dodecanoyl-[acyl-carrier protein]. Dodecanoyl-[acyl-carrier protein] + NAD+ <=> trans-Dodec-2-enoyl-[acp] + NADH + H+ (R04724, EC 1.3.1.9). Catalysed by enoyl-[acyl-carrier protein] reductase I: fabI. Alternatively: Dodecanoyl-[acyl-carrier protein] + NADP+ <=> trans-Dodec-2-enoyl-[acp] + NADPH + H+ (R04725, EC 1.3.1.10). Catalysed by enoyl-[acyl-carrier protein] reductase I: fabI.
(21) Dodecanoyl-[acyl-carrier protein] + Malonyl-[acyl-carrier protein] => 3-Oxotetradecanoyl-[acp]. Dodecanoyl-[acyl-carrier protein] + Malonyl-[acyl-carrier protein] <=> 3-Oxotetradecanoyl-[acp] + CO2 + Acyl-carrier protein (R04726, EC 2.3.1.179). Catalysed by 3-oxoacyl-[acyl-carrier-protein] synthase II: fabF.
(22) 3-Oxotetradecanoyl-[acp] <=> (3R)-3-Hydroxytetradecanoyl-[acyl-carrier protein]. (3R)-3-Hydroxytetradecanoyl-[acyl-carrier protein] + NADP+ <=> 3-Oxotetradecanoyl-[acp] + NADPH + H+ (R04566, EC 1.1.1.100). Catalysed by 3-oxoacyl-[acyl-carrier protein] reductase: BAA_1917, BAA_3253, BAA_3639, BAA_3947, fabG, BAA_4885.
(23) (3R)-3-Hydroxytetradecanoyl-[acyl-carrier protein] <=> trans-Tetradec-2-enoyl-[acp]. (3R)-3-Hydroxytetradecanoyl-[acyl-carrier protein] <=> trans-Tetradec-2-enoyl-[acp] + H2O (R04568, EC 4.2.1.59). Catalysed by 3-hydroxyacyl-[acyl-carrier-protein] dehydratase: BAA_2956, fabZ.
(24) trans-Tetradec-2-enoyl-[acp] <=> Tetradecanoyl-[acp]. Tetradecanoyl-[acp] + NAD+ <=> trans-Tetradec-2-enoyl-[acp] + NADH + H+ (R04966, EC 1.3.1.9). Catalysed by enoyl-[acyl-carrier protein] reductase I: fabI. Alternatively: Tetradecanoyl-[acp] + NADP+ <=> trans-Tetradec-2-enoyl-[acp] + NADPH + H+ (R04967, EC 1.3.1.10). Catalysed by enoyl-[acyl-carrier protein] reductase I: fabI.
(25) Tetradecanoyl-[acp] + Malonyl-[acyl-carrier protein] => 3-Oxohexadecanoyl-[acp]. Tetradecanoyl-[acp] + Malonyl-[acyl-carrier protein] <=> 3-Oxohexadecanoyl-[acp] + CO2 + Acyl-carrier protein (R04968, EC 2.3.1.179). Catalysed by 3-oxoacyl-[acyl-carrier-protein] synthase II: fabF.
(26) 3-Oxohexadecanoyl-[acp] <=> (3R)-3-Hydroxypalmitoyl-[acyl-carrier protein]. (3R)-3-Hydroxypalmitoyl-[acyl-carrier protein] + NADP+ <=> 3-Oxohexadecanoyl-[acp] + NADPH + H+ (R04543, EC 1.1.1.100). Catalysed by 3-oxoacyl-[acyl-carrier protein] reductase: BAA_1917, BAA_3253, BAA_3639, BAA_3947, fabG, BAA_4885.
(27) (3R)-3-Hydroxypalmitoyl-[acyl-carrier protein] <=> trans-Hexadec-2-enoyl-[acp]. (3R)-3-Hydroxypalmitoyl-[acyl-carrier protein] <=> trans-Hexadec-2-enoyl-[acp] + H2O (R04544, EC 4.2.1.59). Catalysed by 3-hydroxyacyl-[acyl-carrier-protein] dehydratase: BAA_2956, fabZ.
(28) trans-Hexadec-2-enoyl-[acp] <=> Hexadecanoyl-[acp]. Hexadecanoyl-[acp] + NAD+ <=> trans-Hexadec-2-enoyl-[acp] + NADH + H+ (R04969, EC 1.3.1.9). Catalysed by enoyl-[acyl-carrier protein] reductase I: fabI. Alternatively: Hexadecanoyl-[acp] + NADP+ <=> trans-Hexadec-2-enoyl-[acp] + NADPH + H+ (R04970, EC 1.3.1.10). Catalysed by enoyl-[acyl-carrier protein] reductase I: fabI.

[Fatty acid biosynthesis, initiation (module M00082, complete in this genome)]
(1) Acetyl-CoA <=> Malonyl-CoA. ATP + Acetyl-CoA + HCO3- <=> ADP + Orthophosphate + Malonyl-CoA (R00742, EC 6.4.1.2). Catalysed by acetyl-CoA carboxylase, biotin carboxylase subunit: BAA_2607, accC (BAA_4425); acetyl-CoA carboxylase carboxyl transferase subunit alpha: accA (BAA_4856); acetyl-CoA carboxylase carboxyl transferase subunit beta: accD (BAA_4857); acetyl-CoA carboxylase biotin carboxyl carrier protein: BAA_2608, accB (BAA_4426).
(2) Malonyl-CoA => Malonyl-[acyl-carrier protein]. Malonyl-CoA + Acyl-carrier protein <=> CoA + Malonyl-[acyl-carrier protein] (R01626, EC 2.3.1.39). Catalysed by [acyl-carrier-protein] S-malonyltransferase: fabD (BAA_4014).
(3) From the substrate of step 1: Acetyl-CoA => Acetyl-[acyl-carrier protein]. Reaction R01624. No gene is listed for this step.
(4) Acetyl-[acyl-carrier protein] + Malonyl-[acyl-carrier protein] => Acetoacetyl-[acp]. Reaction R04355 (fabF), as in step 1 of module M00083.
Alternative to steps 3-4: Acetyl-CoA + Malonyl-[acyl-carrier protein] => Acetoacetyl-[acp]. Acetyl-CoA + Malonyl-[acyl-carrier protein] <=> Acetoacetyl-[acp] + CoA + CO2 (R10707, EC 2.3.1.180). Catalysed by 3-oxoacyl-[acyl-carrier-protein] synthase III: fabH (BAA_1261), BAA_1896, BAA_2000, BAA_3294.

[Further reactions]
Hexadecanoic acid => Palmitoyl-CoA. ATP + Hexadecanoic acid + CoA <=> AMP + Palmitoyl-CoA + Diphosphate (R01280, EC 6.2.1.3). Catalysed by long-chain-fatty-acid---CoA ligase: BAA_1179, fadD (BAA_4778).
Acyl-[acyl-carrier protein] + Malonyl-[acyl-carrier protein] => 3-Oxoacyl-[acyl-carrier protein]. Acyl-[acyl-carrier protein] + Malonyl-[acyl-carrier protein] <=> 3-Oxoacyl-[acyl-carrier protein] + CO2 + Acyl-carrier protein (R02768, EC 2.3.1.179). Catalysed by 3-oxoacyl-[acyl-carrier-protein] synthase II: fabF.
3-Oxoacyl-[acyl-carrier protein] <=> (3R)-3-Hydroxyacyl-[acyl-carrier protein]. (3R)-3-Hydroxyacyl-[acyl-carrier protein] + NADP+ <=> 3-Oxoacyl-[acyl-carrier protein] + NADPH + H+ (R02767, EC 1.1.1.100). Catalysed by 3-oxoacyl-[acyl-carrier protein] reductase: BAA_1917, BAA_3253, BAA_3639, BAA_3947, fabG, BAA_4885.
(3R)-3-Hydroxyacyl-[acyl-carrier protein] <=> trans-2,3-Dehydroacyl-[acyl-carrier protein]. (3R)-3-Hydroxyacyl-[acyl-carrier protein] <=> trans-2,3-Dehydroacyl-[acyl-carrier protein] + H2O (R10208, EC 4.2.1.59). Catalysed by 3-hydroxyacyl-[acyl-carrier-protein] dehydratase: BAA_2956, fabZ.
trans-2,3-Dehydroacyl-[acyl-carrier protein] <=> Acyl-[acyl-carrier protein]. Acyl-[acyl-carrier protein] + NAD+ <=> trans-2,3-Dehydroacyl-[acyl-carrier protein] + NADH + H+ (R01403, EC 1.3.1.9). Catalysed by enoyl-[acyl-carrier protein] reductase I: fabI.
trans-2,3-Dehydroacyl-[acyl-carrier protein] <=> Acyl-[acyl-carrier protein]. Acyl-[acyl-carrier protein] + NADP+ <=> trans-2,3-Dehydroacyl-[acyl-carrier protein] + NADPH + H+ (R01404, EC 1.3.1.10). Catalysed by enoyl-[acyl-carrier protein] reductase I: fabI.
Hexadecanoyl-[acp] + Malonyl-[acyl-carrier protein] => 3-Oxostearoyl-[acp]. Hexadecanoyl-[acp] + Malonyl-[acyl-carrier protein] <=> 3-Oxostearoyl-[acp] + Acyl-carrier protein + CO2 (R07762, EC 2.3.1.179). Catalysed by 3-oxoacyl-[acyl-carrier-protein] synthase II: fabF.
3-Oxostearoyl-[acp] <=> (3R)-3-Hydroxyoctadecanoyl-[acyl-carrier protein]. 3-Oxostearoyl-[acp] + NADPH + H+ <=> (3R)-3-Hydroxyoctadecanoyl-[acyl-carrier protein] + NADP+ (R07763, EC 1.1.1.100). Catalysed by 3-oxoacyl-[acyl-carrier protein] reductase: BAA_1917, BAA_3253, BAA_3639, BAA_3947, fabG, BAA_4885.
(3R)-3-Hydroxyoctadecanoyl-[acyl-carrier protein] <=> (2E)-Octadecenoyl-[acp]. (3R)-3-Hydroxyoctadecanoyl-[acyl-carrier protein] <=> (2E)-Octadecenoyl-[acp] + H2O (R07764, EC 2.3.1.-, 4.2.1.-). Catalysed by 3-hydroxyacyl-[acyl-carrier-protein] dehydratase: BAA_2956, fabZ.
(2E)-Octadecenoyl-[acp] <=> Octadecanoyl-[acyl-carrier protein]. (2E)-Octadecenoyl-[acp] + NADH + H+ <=> Octadecanoyl-[acyl-carrier protein] + NAD+ (R07765, EC 1.3.1.9). Catalysed by enoyl-[acyl-carrier protein] reductase I: fabI.
Long-chain fatty acid => Long-chain acyl-CoA. ATP + Long-chain fatty acid + CoA <=> AMP + Diphosphate + Long-chain acyl-CoA (R00390, EC 6.2.1.3). Catalysed by long-chain-fatty-acid---CoA ligase: BAA_1179, fadD.

[Other genes on the map]
acpP (BAA_4012): acyl carrier protein [K02078]

[Compounds on the reference map, across all species]
Acetyl-CoA; Malonyl-CoA; Palmitoyl-CoA; Acyl-[acyl-carrier protein]; Acyl-carrier protein; Hexadecanoic acid; Malonate; Long-chain fatty acid; 3-Oxoacyl-[acyl-carrier protein]; trans-2,3-Dehydroacyl-[acyl-carrier protein]; (9Z)-Octadecenoic acid; Oleoyl-[acyl-carrier protein]; Malonyl-[acyl-carrier protein]; (3R)-3-Hydroxyacyl-[acyl-carrier protein]; Octadecanoic acid; Decanoic acid; Dodecanoic acid; Long-chain acyl-CoA; Acetyl-[acyl-carrier protein]; Octadecanoyl-[acyl-carrier protein]; cis-Dec-3-enoyl-[acp]; But-2-enoyl-[acyl-carrier protein]; (3R)-3-Hydroxybutanoyl-[acyl-carrier protein]; (3R)-3-Hydroxydecanoyl-[acyl-carrier protein]; (3R)-3-Hydroxyoctanoyl-[acyl-carrier protein]; (3R)-3-Hydroxypalmitoyl-[acyl-carrier protein]; (3R)-3-Hydroxytetradecanoyl-[acyl-carrier protein]; Dodecanoyl-[acyl-carrier protein]; Acetoacetyl-[acp]; Butyryl-[acp]; 3-Oxohexanoyl-[acp]; (3R)-3-Hydroxyhexanoyl-[acyl-carrier protein]; trans-Hex-2-enoyl-[acp]; Hexanoyl-[acp]; 3-Oxooctanoyl-[acp]; trans-Oct-2-enoyl-[acp]; Octanoyl-[acp]; 3-Oxodecanoyl-[acp]; trans-Dec-2-enoyl-[acp]; Decanoyl-[acp]; 3-Oxododecanoyl-[acp]; (3R)-3-Hydroxydodecanoyl-[acyl-carrier protein]; trans-Dodec-2-enoyl-[acp]; 3-Oxotetradecanoyl-[acp]; trans-Tetradec-2-enoyl-[acp]; Tetradecanoyl-[acp]; 3-Oxohexadecanoyl-[acp]; trans-Hexadec-2-enoyl-[acp]; Hexadecanoyl-[acp]; Octanoic acid; Tetradecanoic acid; (9Z)-Hexadecenoic acid; 3-Oxostearoyl-[acp]; (3R)-3-Hydroxyoctadecanoyl-[acyl-carrier protein]; (2E)-Octadecenoyl-[acp]; Hexadecenoyl-[acyl-carrier protein]; Long-chain acyl-[acyl-carrier protein]; n-7 Unsaturated acyl-[acyl-carrier protein]

[Modules complete in this genome]
beta-Oxidation, acyl-CoA synthesis (M00086)
Fatty acid biosynthesis, initiation (M00082)
Fatty acid biosynthesis, elongation (M00083)

[Related pathways]
Citrate cycle (TCA cycle); Fatty acid degradation; Mycolic acid biosynthesis; beta-Alanine metabolism; Glycerolipid metabolism; Glycerophospholipid metabolism; Pyruvate metabolism; Lipoic acid metabolism
